One subsystem of AGORA2 Escherichia coli KTE85, a genome-scale metabolic model of Escherichia coli KTE85, version 2.01: 1134 reactions (part 6 of 6).

- SCH 57871 [cytosol] → SCH 57871 [periplasm]. beta-glucuronidase reaction product export SCH 57871, periplasmatic, no gene assigned.
- SCH 57871 [extracellular space] ⇌ SCH 57871 [periplasm]. SCH 57871 diffusion extracellular to periplasm, no gene assigned.
- selenite [extracellular space] ⇌ selenite [periplasm]. selenite diffusion extracellular to periplasm, no gene assigned.
- selenate [extracellular space] ⇌ selenate [periplasm]. selenate diffusion extracellular to periplasm, no gene assigned.
- D-serine [extracellular space] ⇌ D-serine [periplasm]. D-serine diffusion extracellular to periplasm, no gene assigned.
- H+ [periplasm] + D-serine [periplasm] ⇌ H+ [cytosol] + D-serine [cytosol]. d_Serine transport via proton symport, periplasmatic, no gene assigned.
- L-serine [extracellular space] ⇌ L-serine [periplasm]. L-serine diffusion extracellular to periplasm, no gene assigned.
- H+ [periplasm] + L-serine [periplasm] → H+ [cytosol] + L-serine [cytosol]. Major Facilitator (Mfs) Tcdb:2.A.18.8.1, periplasmatic, no gene assigned.
- L-serine [periplasm] ⇌ L-serine [cytosol]. Major Facilitator (Mfs) Tcdb:2.A.1.44.1, periplasmatic, no gene assigned.
- Nw 1689 Acyl Glucuronide [extracellular space] ⇌ Nw 1689 Acyl Glucuronide [periplasm]. Nw 1689 Acyl Glucuronide diffusion extracellular to periplasm, no gene assigned.
- H+ [periplasm] + Nw 1689 Acyl Glucuronide [periplasm] → H+ [cytosol] + Nw 1689 Acyl Glucuronide [cytosol]. Glucuronate transport in via proton symport Nw 1689 Acyl Glucuronide, periplasmatic, no gene assigned.
- Nw 1689 (N-Dealkylated Safinamide) [cytosol] → Nw 1689 (N-Dealkylated Safinamide) [periplasm]. beta-glucuronidase reaction product export Nw 1689 (N-Dealkylated Safinamide), periplasmatic, no gene assigned.
- Nw 1689 (N-Dealkylated Safinamide) [extracellular space] ⇌ Nw 1689 (N-Dealkylated Safinamide) [periplasm]. Nw 1689 (N-Dealkylated Safinamide) diffusion extracellular to periplasm, no gene assigned.
- Sulfathiazole Glucuronide [extracellular space] ⇌ Sulfathiazole Glucuronide [periplasm]. Sulfathiazole Glucuronide diffusion extracellular to periplasm, no gene assigned.
- H+ [periplasm] + Sulfathiazole Glucuronide [periplasm] → H+ [cytosol] + Sulfathiazole Glucuronide [cytosol]. Glucuronate transport in via proton symport Sulfathiazole Glucuronide, periplasmatic, no gene assigned.
- Sulfathiazole [cytosol] → Sulfathiazole [periplasm]. beta-glucuronidase reaction product export Sulfathiazole, periplasmatic, no gene assigned.
- Sulfathiazole [extracellular space] ⇌ Sulfathiazole [periplasm]. Sulfathiazole diffusion extracellular to periplasm, no gene assigned.
- Siroheme [extracellular space] ⇌ Siroheme [periplasm]. Siroheme diffusion extracellular to periplasm, no gene assigned.
- ATP [cytosol] + H2O [cytosol] + Siroheme [periplasm] → ADP [cytosol] + H+ [cytosol] + phosphate [cytosol] + Siroheme [cytosol]. Siroheme transport via ABC system, periplasmatic, no gene assigned.
- simvastatin-acyl-glucuronide [extracellular space] ⇌ simvastatin-acyl-glucuronide [periplasm]. simvastatin-acyl-glucuronide diffusion extracellular to periplasm, no gene assigned.
- H+ [periplasm] + simvastatin-acyl-glucuronide [periplasm] → H+ [cytosol] + simvastatin-acyl-glucuronide [cytosol]. Glucuronate transport in via proton symport simvastatin-acyl-glucuronide, periplasmatic, no gene assigned.
- 2-Sulfamoylacetylphenol Glucuronide [extracellular space] ⇌ 2-Sulfamoylacetylphenol Glucuronide [periplasm]. 2-Sulfamoylacetylphenol Glucuronide diffusion extracellular to periplasm, no gene assigned.
- H+ [periplasm] + 2-Sulfamoylacetylphenol Glucuronide [periplasm] → H+ [cytosol] + 2-Sulfamoylacetylphenol Glucuronide [cytosol]. Glucuronate transport in via proton symport 2-Sulfamoylacetylphenol Glucuronide, periplasmatic, no gene assigned.
- 2-Sulfamoylacetylphenol [cytosol] → 2-Sulfamoylacetylphenol [periplasm]. beta-glucuronidase reaction product export 2-Sulfamoylacetylphenol, periplasmatic, no gene assigned.
- 2-Sulfamoylacetylphenol [extracellular space] ⇌ 2-Sulfamoylacetylphenol [periplasm]. 2-Sulfamoylacetylphenol diffusion extracellular to periplasm, no gene assigned.
- simvastatin dihydroxy acid form [cytosol] → simvastatin dihydroxy acid form [periplasm]. beta-glucuronidase reaction product export simvastatin dihydroxy acid form, periplasmatic, no gene assigned.
- simvastatin dihydroxy acid form [extracellular space] ⇌ simvastatin dihydroxy acid form [periplasm]. simvastatin dihydroxy acid form diffusion extracellular to periplasm, no gene assigned.
- SN38 glucuronide [extracellular space] ⇌ SN38 glucuronide [periplasm]. SN38 glucuronide diffusion extracellular to periplasm, no gene assigned.
- H+ [periplasm] + SN38 glucuronide [periplasm] → H+ [cytosol] + SN38 glucuronide [cytosol]. Glucuronate transport in via proton symport SN38 glucuronide, periplasmatic, no gene assigned.
- SN-38 [cytosol] → SN-38 [periplasm]. beta-glucuronidase reaction product export SN-38 (active metabolite of irinotecan), periplasmatic, no gene assigned.
- SN-38 [extracellular space] ⇌ SN-38 [periplasm]. SN-38 diffusion extracellular to periplasm, no gene assigned.
- sulfate [extracellular space] ⇌ sulfate [periplasm]. sulfate diffusion extracellular to periplasm, no gene assigned.
- H+ [periplasm] + sulfate [periplasm] ⇌ H+ [cytosol] + sulfate [cytosol]. sulfate transport in via proton symport, periplasmatic, no gene assigned.
- ATP [cytosol] + H2O [cytosol] + sulfate [periplasm] → ADP [cytosol] + H+ [cytosol] + phosphate [cytosol] + sulfate [cytosol]. sulfate transport via ABC system, periplasmatic (EC 3.6.3.25), no gene assigned.
- Spermidine [extracellular space] ⇌ Spermidine [periplasm]. Spermidine diffusion extracellular to periplasm, no gene assigned.
- ATP [cytosol] + H2O [cytosol] + Spermidine [periplasm] → ADP [cytosol] + H+ [cytosol] + phosphate [cytosol] + Spermidine [cytosol]. spermidine transport via ABC system, periplasmatic (EC 3.6.3.31), no gene assigned.
- Sulfinpyrazone Glucuronide [extracellular space] ⇌ Sulfinpyrazone Glucuronide [periplasm]. Sulfinpyrazone Glucuronide diffusion extracellular to periplasm, no gene assigned.
- H+ [periplasm] + Sulfinpyrazone Glucuronide [periplasm] → H+ [cytosol] + Sulfinpyrazone Glucuronide [cytosol]. Glucuronate transport in via proton symport Sulfinpyrazone Glucuronide, periplasmatic, no gene assigned.
- Sulfinpyrazone Sulfone Glucuronide [extracellular space] ⇌ Sulfinpyrazone Sulfone Glucuronide [periplasm]. Sulfinpyrazone Sulfone Glucuronide diffusion extracellular to periplasm, no gene assigned.
- H+ [periplasm] + Sulfinpyrazone Sulfone Glucuronide [periplasm] → H+ [cytosol] + Sulfinpyrazone Sulfone Glucuronide [cytosol]. Glucuronate transport in via proton symport Sulfinpyrazone Sulfone Glucuronide, periplasmatic, no gene assigned.
- Sulfinpyrazone Sulfone [cytosol] → Sulfinpyrazone Sulfone [periplasm]. beta-glucuronidase reaction product export Sulfinpyrazone Sulfone, periplasmatic, no gene assigned.
- Sulfinpyrazone Sulfone [extracellular space] ⇌ Sulfinpyrazone Sulfone [periplasm]. Sulfinpyrazone Sulfone diffusion extracellular to periplasm, no gene assigned.
- Sulfinpyrazone [cytosol] → Sulfinpyrazone [periplasm]. beta-glucuronidase reaction product export Sulfinpyrazone, periplasmatic, no gene assigned.
- Sulfinpyrazone [extracellular space] ⇌ Sulfinpyrazone [periplasm]. Sulfinpyrazone diffusion extracellular to periplasm, no gene assigned.
- Sitagliptin M3 (Ether Glucuronide Conjugate Of A Hydroxylated Derivative) [extracellular space] ⇌ Sitagliptin M3 (Ether Glucuronide Conjugate Of A Hydroxylated Derivative) [periplasm]. Sitagliptin M3 (Ether Glucuronide Conjugate Of A Hydroxylated Derivative) diffusion extracellular to periplasm, no gene assigned.
- H+ [periplasm] + Sitagliptin M3 (Ether Glucuronide Conjugate Of A Hydroxylated Derivative) [periplasm] → H+ [cytosol] + Sitagliptin M3 (Ether Glucuronide Conjugate Of A Hydroxylated Derivative) [cytosol]. Glucuronate transport in via proton symport Sitagliptin M3 (Ether Glucuronide Conjugate Of A Hydroxylated Derivative), periplasm... <Preview truncated at 128 characters>, no gene assigned.
- Sitagliptin M4 (N-Carbomyl Glucuronide Conjugate) [extracellular space] ⇌ Sitagliptin M4 (N-Carbomyl Glucuronide Conjugate) [periplasm]. Sitagliptin M4 (N-Carbomyl Glucuronide Conjugate) diffusion extracellular to periplasm, no gene assigned.
- H+ [periplasm] + Sitagliptin M4 (N-Carbomyl Glucuronide Conjugate) [periplasm] → H+ [cytosol] + Sitagliptin M4 (N-Carbomyl Glucuronide Conjugate) [cytosol]. Glucuronate transport in via proton symport Sitagliptin M4 (N-Carbomyl Glucuronide Conjugate), periplasmatic, no gene assigned.
- Sitagliptin [cytosol] → Sitagliptin [periplasm]. beta-glucuronidase reaction product export Sitagliptin, periplasmatic, no gene assigned.
- Sitagliptin [extracellular space] ⇌ Sitagliptin [periplasm]. Sitagliptin diffusion extracellular to periplasm, no gene assigned.
- Sucrose [extracellular space] ⇌ Sucrose [periplasm]. Sucrose diffusion extracellular to periplasm, no gene assigned.
- Phosphoenolpyruvate [cytosol] + Sucrose [periplasm] → Pyruvate [cytosol] + Sucrose 6-phosphate [cytosol]. sucrose transport via PEP:Pyr PTS, periplasmatic, no gene assigned.
- sulfoacetate [extracellular space] ⇌ sulfoacetate [periplasm]. sulfoacetate diffusion extracellular to periplasm, no gene assigned.
- ATP [cytosol] + H2O [cytosol] + sulfoacetate [periplasm] → ADP [cytosol] + H+ [cytosol] + phosphate [cytosol] + sulfoacetate [cytosol]. sulfoacetate transport via ABC system, periplasmatic, no gene assigned.
- S-4-Hydroxywarfarin Glucuronate [extracellular space] ⇌ S-4-Hydroxywarfarin Glucuronate [periplasm]. S-4-Hydroxywarfarin Glucuronate diffusion extracellular to periplasm, no gene assigned.
- S-4-Hydroxywarfarin Glucuronate [periplasm] + H+ [periplasm] → S-4-Hydroxywarfarin Glucuronate [cytosol] + H+ [cytosol]. Glucuronate transport in via proton symport S-4-Hydroxywarfarin Glucuronate, periplasmatic, no gene assigned.
- S-4-Hydroxywarfarin [cytosol] → S-4-Hydroxywarfarin [periplasm]. beta-glucuronidase reaction product export S-4-Hydroxywarfarin, periplasmatic, no gene assigned.
- S-4-Hydroxywarfarin [extracellular space] ⇌ S-4-Hydroxywarfarin [periplasm]. S-4-Hydroxywarfarin diffusion extracellular to periplasm, no gene assigned.
- S-6-Hydroxywarfarin Glucuronate [extracellular space] ⇌ S-6-Hydroxywarfarin Glucuronate [periplasm]. S-6-Hydroxywarfarin Glucuronate diffusion extracellular to periplasm, no gene assigned.
- S-6-Hydroxywarfarin Glucuronate [periplasm] + H+ [periplasm] → S-6-Hydroxywarfarin Glucuronate [cytosol] + H+ [cytosol]. Glucuronate transport in via proton symport S-6-Hydroxywarfarin Glucuronate, periplasmatic, no gene assigned.
- S-6-Hydroxywarfarin [cytosol] → S-6-Hydroxywarfarin [periplasm]. beta-glucuronidase reaction product export S-6-Hydroxywarfarin, periplasmatic, no gene assigned.
- S-6-Hydroxywarfarin [extracellular space] ⇌ S-6-Hydroxywarfarin [periplasm]. S-6-Hydroxywarfarin diffusion extracellular to periplasm, no gene assigned.
- D-Tagaturonate [extracellular space] ⇌ D-Tagaturonate [periplasm]. D-Tagaturonate diffusion extracellular to periplasm, no gene assigned.
- ATP [cytosol] + H2O [cytosol] + D-Tagaturonate [periplasm] → ADP [cytosol] + H+ [cytosol] + phosphate [cytosol] + D-Tagaturonate [cytosol]. D-Tagaturonate transport via ABC system, periplasmatic, no gene assigned.
- N-(2-Methyl-3-Chlorophenyl)-Anthranilic Acid [extracellular space] ⇌ N-(2-Methyl-3-Chlorophenyl)-Anthranilic Acid [periplasm]. N-(2-Methyl-3-Chlorophenyl)-Anthranilic Acid diffusion extracellular to periplasm, no gene assigned.
- H+ [periplasm] + N-(2-Methyl-3-Chlorophenyl)-Anthranilic Acid [periplasm] → H+ [cytosol] + N-(2-Methyl-3-Chlorophenyl)-Anthranilic Acid [cytosol]. Glucuronate transport in via proton symport N-(2-Methyl-3-Chlorophenyl)-Anthranilic Acid, periplasmatic, no gene assigned.
- Taurine [extracellular space] ⇌ Taurine [periplasm]. Taurine diffusion extracellular to periplasm, no gene assigned.
- ATP [cytosol] + H2O [cytosol] + Taurine [periplasm] → ADP [cytosol] + H+ [cytosol] + phosphate [cytosol] + Taurine [cytosol]. taurine transport via ABC system, periplasmatic (EC 3.6.3.36), no gene assigned.
- taurocholate [extracellular space] ⇌ taurocholate [periplasm]. Taurocholate diffusion extracellular to periplasm, no gene assigned.
- taurochenodeoxycholate [extracellular space] ⇌ taurochenodeoxycholate [periplasm]. taurochenodeoxycholate diffusion extracellular to periplasm, no gene assigned.
- Taurodeoxycholic acid [extracellular space] ⇌ Taurodeoxycholic acid [periplasm]. Taurodeoxycholic acid diffusion extracellular to periplasm, no gene assigned.
- Troglitazone Glucuronide [extracellular space] ⇌ Troglitazone Glucuronide [periplasm]. Troglitazone Glucuronide diffusion extracellular to periplasm, no gene assigned.
- H+ [periplasm] + Troglitazone Glucuronide [periplasm] → H+ [cytosol] + Troglitazone Glucuronide [cytosol]. Glucuronate transport in via proton symport Troglitazone Glucuronide, periplasmatic, no gene assigned.
- Troglitazone [cytosol] → Troglitazone [periplasm]. beta-glucuronidase reaction product export Troglitazone, periplasmatic, no gene assigned.
- Troglitazone [extracellular space] ⇌ Troglitazone [periplasm]. Troglitazone diffusion extracellular to periplasm, no gene assigned.
- 5,6,7,8-Tetrahydrofolate [cytosol] → 5,6,7,8-Tetrahydrofolate [periplasm]. Tetrahydrofolate secretion, periplasmatic, no gene assigned.
- 5,6,7,8-Tetrahydrofolate [extracellular space] ⇌ 5,6,7,8-Tetrahydrofolate [periplasm]. 5,6,7,8-Tetrahydrofolate diffusion extracellular to periplasm, no gene assigned.
- Thiamin [extracellular space] ⇌ Thiamin [periplasm]. Thiamin diffusion extracellular to periplasm, no gene assigned.
- ATP [cytosol] + H2O [cytosol] + Thiamin [periplasm] → ADP [cytosol] + H+ [cytosol] + phosphate [cytosol] + Thiamin [cytosol]. thiamine transport via ABC system, periplasmatic, no gene assigned.
- H+ [cytosol] + Thiamin [periplasm] ⇌ H+ [periplasm] + Thiamin [cytosol]. Thiamine Transport in via Proton Antiport, periplasmatic, no gene assigned.
- L-threonine [extracellular space] ⇌ L-threonine [periplasm]. L-threonine diffusion extracellular to periplasm, no gene assigned.
- H+ [periplasm] + L-threonine [periplasm] ⇌ H+ [cytosol] + L-threonine [cytosol]. L-threonine reversible transport via proton symport, periplasmatic, no gene assigned.
- thiomethyl-sulphoxide-conjugate-acetaminophen [cytosol] → thiomethyl-sulphoxide-conjugate-acetaminophen [periplasm]. beta-glucuronidase reaction product export thiomethyl-sulphoxide-conjugate-acetaminophen, periplasmatic, no gene assigned.
- thiomethyl-sulphoxide-conjugate-acetaminophen [extracellular space] ⇌ thiomethyl-sulphoxide-conjugate-acetaminophen [periplasm]. thiomethyl-sulphoxide-conjugate-acetaminophen diffusion extracellular to periplasm, no gene assigned.
- Thymidine [extracellular space] ⇌ Thymidine [periplasm]. Thymidine diffusion extracellular to periplasm, no gene assigned.
- H+ [periplasm] + Thymidine [periplasm] ⇌ H+ [cytosol] + Thymidine [cytosol]. Thymidine Transport in via Proton Symport Reversible, periplasmatic, no gene assigned.
- Tolfenamic Acid 1A [cytosol] → Tolfenamic Acid 1A [periplasm]. beta-glucuronidase reaction product export Tolfenamic Acid 1A, periplasmatic, no gene assigned.
- Tolfenamic Acid 1A [extracellular space] ⇌ Tolfenamic Acid 1A [periplasm]. Tolfenamic Acid 1A diffusion extracellular to periplasm, no gene assigned.
- Tolfenamic Acid 1B [cytosol] → Tolfenamic Acid 1B [periplasm]. beta-glucuronidase reaction product export Tolfenamic Acid 1B, periplasmatic, no gene assigned.
- Tolfenamic Acid 1B [extracellular space] ⇌ Tolfenamic Acid 1B [periplasm]. Tolfenamic Acid 1B diffusion extracellular to periplasm, no gene assigned.
- Tolfenamic Acid 1X [cytosol] → Tolfenamic Acid 1X [periplasm]. beta-glucuronidase reaction product export Tolfenamic Acid 1X, periplasmatic, no gene assigned.
- Tolfenamic Acid 1X [extracellular space] ⇌ Tolfenamic Acid 1X [periplasm]. Tolfenamic Acid 1X diffusion extracellular to periplasm, no gene assigned.
- Tolfenamic Acid 2A [cytosol] → Tolfenamic Acid 2A [periplasm]. beta-glucuronidase reaction product export Tolfenamic Acid 2A, periplasmatic, no gene assigned.
- Tolfenamic Acid 2A [extracellular space] ⇌ Tolfenamic Acid 2A [periplasm]. Tolfenamic Acid 2A diffusion extracellular to periplasm, no gene assigned.
- Tolfenamic Acid 2 [cytosol] → Tolfenamic Acid 2 [periplasm]. beta-glucuronidase reaction product export Tolfenamic Acid 2, periplasmatic, no gene assigned.
- Tolfenamic Acid 2 [extracellular space] ⇌ Tolfenamic Acid 2 [periplasm]. Tolfenamic Acid 2 diffusion extracellular to periplasm, no gene assigned.
- Tolfenamic Acid 3 [cytosol] → Tolfenamic Acid 3 [periplasm]. beta-glucuronidase reaction product export Tolfenamic Acid 3, periplasmatic, no gene assigned.
- Tolfenamic Acid 3 [extracellular space] ⇌ Tolfenamic Acid 3 [periplasm]. Tolfenamic Acid 3 diffusion extracellular to periplasm, no gene assigned.
- Tolfenamic Acid 4 [cytosol] → Tolfenamic Acid 4 [periplasm]. beta-glucuronidase reaction product export Tolfenamic Acid 4, periplasmatic, no gene assigned.
- Tolfenamic Acid 4 [extracellular space] ⇌ Tolfenamic Acid 4 [periplasm]. Tolfenamic Acid 4 diffusion extracellular to periplasm, no gene assigned.
- N-(2-Hydroxymethyl-3-Chlorophenyl)-Anthranilic Acid [extracellular space] ⇌ N-(2-Hydroxymethyl-3-Chlorophenyl)-Anthranilic Acid [periplasm]. N-(2-Hydroxymethyl-3-Chlorophenyl)-Anthranilic Acid  diffusion extracellular to periplasm, no gene assigned.
- H+ [periplasm] + N-(2-Hydroxymethyl-3-Chlorophenyl)-Anthranilic Acid [periplasm] → H+ [cytosol] + N-(2-Hydroxymethyl-3-Chlorophenyl)-Anthranilic Acid [cytosol]. Glucuronate transport in via proton symport N-(2-Hydroxymethyl-3-Chlorophenyl)-Anthranilic Acid, periplasmatic, no gene assigned.
- N-(2-Hydroxymethyl-3-Chloro-4-Hydroxyphenyl)-Anthranilic Acid [extracellular space] ⇌ N-(2-Hydroxymethyl-3-Chloro-4-Hydroxyphenyl)-Anthranilic Acid [periplasm]. N-(2-Hydroxymethyl-3-Chloro-4-Hydroxyphenyl)-Anthranilic Acid  diffusion extracellular to periplasm, no gene assigned.
- H+ [periplasm] + N-(2-Hydroxymethyl-3-Chloro-4-Hydroxyphenyl)-Anthranilic Acid [periplasm] → H+ [cytosol] + N-(2-Hydroxymethyl-3-Chloro-4-Hydroxyphenyl)-Anthranilic Acid [cytosol]. Glucuronate transport in via proton symport N-(2-Hydroxymethyl-3-Chloro-4-Hydroxyphenyl)-Anthranilic Acid, periplasmatic, no gene assigned.
- N-(2-Formyl-3-Chlorophenyl) Anthranilic Acid [extracellular space] ⇌ N-(2-Formyl-3-Chlorophenyl) Anthranilic Acid [periplasm]. N-(2-Formyl-3-Chlorophenyl) Anthranilic Acid  diffusion extracellular to periplasm, no gene assigned.
- H+ [periplasm] + N-(2-Formyl-3-Chlorophenyl) Anthranilic Acid [periplasm] → H+ [cytosol] + N-(2-Formyl-3-Chlorophenyl) Anthranilic Acid [cytosol]. Glucuronate transport in via proton symport N-(2-Formyl-3-Chlorophenyl) Anthranilic Acid, periplasmatic, no gene assigned.
- Tolfenamic Acid M4A [extracellular space] ⇌ Tolfenamic Acid M4A [periplasm]. Tolfenamic Acid M4A diffusion extracellular to periplasm, no gene assigned.
- H+ [periplasm] + Tolfenamic Acid M4A [periplasm] → H+ [cytosol] + Tolfenamic Acid M4A [cytosol]. Glucuronate transport in via proton symport Tolfenamic Acid M4A, periplasmatic, no gene assigned.
- N-(2-Methyl-3- Chloro-4-Hydroxyphenyl)-Anthranilic Acid [extracellular space] ⇌ N-(2-Methyl-3- Chloro-4-Hydroxyphenyl)-Anthranilic Acid [periplasm]. N-(2-Methyl-3- Chloro-4-Hydroxyphenyl)-Anthranilic Acid  diffusion extracellular to periplasm, no gene assigned.
- H+ [periplasm] + N-(2-Methyl-3- Chloro-4-Hydroxyphenyl)-Anthranilic Acid [periplasm] → H+ [cytosol] + N-(2-Methyl-3- Chloro-4-Hydroxyphenyl)-Anthranilic Acid [cytosol]. Glucuronate transport in via proton symport N-(2-Methyl-3- Chloro-4-Hydroxyphenyl)-Anthranilic Acid, periplasmatic, no gene assigned.
- Tolfenamic Acid M5A [extracellular space] ⇌ Tolfenamic Acid M5A [periplasm]. Tolfenamic Acid M5A diffusion extracellular to periplasm, no gene assigned.
- H+ [periplasm] + Tolfenamic Acid M5A [periplasm] → H+ [cytosol] + Tolfenamic Acid M5A [cytosol]. Glucuronate transport in via proton symport Tolfenamic Acid M5A, periplasmatic, no gene assigned.
- Tolfenamic Acid M5B [extracellular space] ⇌ Tolfenamic Acid M5B [periplasm]. Tolfenamic Acid M5B diffusion extracellular to periplasm, no gene assigned.
- H+ [periplasm] + Tolfenamic Acid M5B [periplasm] → H+ [cytosol] + Tolfenamic Acid M5B [cytosol]. Glucuronate transport in via proton symport Tolfenamic Acid M5B, periplasmatic, no gene assigned.
- N-(2-Methyl-3-Chloro-5-Hydroxyphenyl)-Anthranilic Acid [extracellular space] ⇌ N-(2-Methyl-3-Chloro-5-Hydroxyphenyl)-Anthranilic Acid [periplasm]. N-(2-Methyl-3-Chloro-5-Hydroxyphenyl)-Anthranilic Acid  diffusion extracellular to periplasm, no gene assigned.
- H+ [periplasm] + N-(2-Methyl-3-Chloro-5-Hydroxyphenyl)-Anthranilic Acid [periplasm] → H+ [cytosol] + N-(2-Methyl-3-Chloro-5-Hydroxyphenyl)-Anthranilic Acid [cytosol]. Glucuronate transport in via proton symport N-(2-Methyl-3-Chloro-5-Hydroxyphenyl)-Anthranilic Acid, periplasmatic, no gene assigned.
- N-(2-Methyl-3-Chloro-5-Hydroxyphenyl)-Anthranilic Acid [cytosol] → N-(2-Methyl-3-Chloro-5-Hydroxyphenyl)-Anthranilic Acid [periplasm]. beta-glucuronidase reaction product export N-(2-Methyl-3-Chloro-5-Hydroxyphenyl)-Anthranilic Acid, periplasmatic, no gene assigned.
- N-(2-Carboxy-3-Chlorophenyl)-Anthranilic Acid [extracellular space] ⇌ N-(2-Carboxy-3-Chlorophenyl)-Anthranilic Acid [periplasm]. N-(2-Carboxy-3-Chlorophenyl)-Anthranilic Acid  diffusion extracellular to periplasm, no gene assigned.
- H+ [periplasm] + N-(2-Carboxy-3-Chlorophenyl)-Anthranilic Acid [periplasm] → H+ [cytosol] + N-(2-Carboxy-3-Chlorophenyl)-Anthranilic Acid [cytosol]. Glucuronate transport in via proton symport N-(2-Carboxy-3-Chlorophenyl)-Anthranilic Acid, periplasmatic, no gene assigned.
- N-(2-Methyl-3-Chloro-4-Metoxyphenyl)-Anthranilic Acid [extracellular space] ⇌ N-(2-Methyl-3-Chloro-4-Metoxyphenyl)-Anthranilic Acid [periplasm]. N-(2-Methyl-3-Chloro-4-Metoxyphenyl)-Anthranilic Acid  diffusion extracellular to periplasm, no gene assigned.
- H+ [periplasm] + N-(2-Methyl-3-Chloro-4-Metoxyphenyl)-Anthranilic Acid [periplasm] → H+ [cytosol] + N-(2-Methyl-3-Chloro-4-Metoxyphenyl)-Anthranilic Acid [cytosol]. Glucuronate transport in via proton symport N-(2-Methyl-3-Chloro-4-Metoxyphenyl)-Anthranilic Acid, periplasmatic, no gene assigned.
- Tolfenamic Acid [cytosol] → Tolfenamic Acid [periplasm]. beta-glucuronidase reaction product export Tolfenamic Acid, periplasmatic, no gene assigned.
- Tolfenamic Acid [extracellular space] ⇌ Tolfenamic Acid [periplasm]. Tolfenamic Acid diffusion extracellular to periplasm, no gene assigned.
- Telmisartan Glucuronide [extracellular space] ⇌ Telmisartan Glucuronide [periplasm]. Telmisartan Glucuronide diffusion extracellular to periplasm, no gene assigned.
- H+ [periplasm] + Telmisartan Glucuronide [periplasm] → H+ [cytosol] + Telmisartan Glucuronide [cytosol]. Glucuronate transport in via proton symport Telmisartan Glucuronide, periplasmatic, no gene assigned.
- Telmisartan [cytosol] → Telmisartan [periplasm]. beta-glucuronidase reaction product export Telmisartan, periplasmatic, no gene assigned.
- Telmisartan [extracellular space] ⇌ Telmisartan [periplasm]. Telmisartan diffusion extracellular to periplasm, no gene assigned.
- thiomethyl-conjugate-acetaminophen [cytosol] → thiomethyl-conjugate-acetaminophen [periplasm]. beta-glucuronidase reaction product export thiomethyl-conjugate-acetaminophen, periplasmatic, no gene assigned.
- thiomethyl-conjugate-acetaminophen [extracellular space] ⇌ thiomethyl-conjugate-acetaminophen [periplasm]. thiomethyl-conjugate-acetaminophen diffusion extracellular to periplasm, no gene assigned.
- Trimethylamine N-oxide [extracellular space] ⇌ Trimethylamine N-oxide [periplasm]. Trimethylamine N-oxide diffusion extracellular to periplasm, no gene assigned.
- trimethylamine [extracellular space] ⇌ trimethylamine [periplasm]. trimethylamine diffusion extracellular to periplasm, no gene assigned.
- Tolcapone N-Acetyl Amino Glucuronide [extracellular space] ⇌ Tolcapone N-Acetyl Amino Glucuronide [periplasm]. Tolcapone N-Acetyl Amino Glucuronide diffusion extracellular to periplasm, no gene assigned.
- H+ [periplasm] + Tolcapone N-Acetyl Amino Glucuronide [periplasm] → H+ [cytosol] + Tolcapone N-Acetyl Amino Glucuronide [cytosol]. Glucuronate transport in via proton symport Tolcapone N-Acetyl Amino Glucuronide, periplasmatic, no gene assigned.
- Tolcapone N-Acetyl Amino Metabolite [cytosol] → Tolcapone N-Acetyl Amino Metabolite [periplasm]. beta-glucuronidase reaction product export Tolcapone N-Acetyl Amino Metabolite, periplasmatic, no gene assigned.
- Tolcapone N-Acetyl Amino Metabolite [extracellular space] ⇌ Tolcapone N-Acetyl Amino Metabolite [periplasm]. Tolcapone N-Acetyl Amino Metabolite diffusion extracellular to periplasm, no gene assigned.
- Tolcapone Amine Glucuronide [extracellular space] ⇌ Tolcapone Amine Glucuronide [periplasm]. Tolcapone Amine Glucuronide diffusion extracellular to periplasm, no gene assigned.
- H+ [periplasm] + Tolcapone Amine Glucuronide [periplasm] → H+ [cytosol] + Tolcapone Amine Glucuronide [cytosol]. Glucuronate transport in via proton symport Tolcapone Amine Glucuronide, periplasmatic, no gene assigned.
- Tolcapone Amine Derivative [cytosol] → Tolcapone Amine Derivative [periplasm]. beta-glucuronidase reaction product export Tolcapone Amine Derivative, periplasmatic, no gene assigned.
- Tolcapone Amine Derivative [extracellular space] ⇌ Tolcapone Amine Derivative [periplasm]. Tolcapone Amine Derivative diffusion extracellular to periplasm, no gene assigned.
- Tolcapone 3-Beta-D-Glucuronide [extracellular space] ⇌ Tolcapone 3-Beta-D-Glucuronide [periplasm]. Tolcapone 3-Beta-D-Glucuronide diffusion extracellular to periplasm, no gene assigned.
- H+ [periplasm] + Tolcapone 3-Beta-D-Glucuronide [periplasm] → H+ [cytosol] + Tolcapone 3-Beta-D-Glucuronide [cytosol]. Glucuronate transport in via proton symport Tolcapone 3-Beta-D-Glucuronide, periplasmatic, no gene assigned.
- Tolcapone [cytosol] → Tolcapone [periplasm]. beta-glucuronidase reaction product export Tolcapone?Ñ?è, periplasmatic, no gene assigned.
- Tolcapone [extracellular space] ⇌ Tolcapone [periplasm]. Tolcapone?Ñ?è diffusion extracellular to periplasm, no gene assigned.
- Tempol Hydroxylamine [cytosol] → Tempol Hydroxylamine [periplasm]. beta-glucuronidase reaction product export Tempol Hydroxylamine, periplasmatic, no gene assigned.
- Tempol Hydroxylamine [extracellular space] ⇌ Tempol Hydroxylamine [periplasm]. Tempol Hydroxylamine diffusion extracellular to periplasm, no gene assigned.
- Tempol 1-O-Glucuronide And 4-O-Glucoside [extracellular space] ⇌ Tempol 1-O-Glucuronide And 4-O-Glucoside [periplasm]. Tempol 1-O-Glucuronide And 4-O-Glucoside diffusion extracellular to periplasm, no gene assigned.
- H+ [periplasm] + Tempol 1-O-Glucuronide And 4-O-Glucoside [periplasm] → H+ [cytosol] + Tempol 1-O-Glucuronide And 4-O-Glucoside [cytosol]. Glucuronate transport in via proton symport Tempol 1-O-Glucuronide And 4-O-Glucoside, periplasmatic, no gene assigned.
- Tempol 4-O-Glucuronide [extracellular space] ⇌ Tempol 4-O-Glucuronide [periplasm]. Tempol 4-O-Glucuronide diffusion extracellular to periplasm, no gene assigned.
- H+ [periplasm] + Tempol 4-O-Glucuronide [periplasm] → H+ [cytosol] + Tempol 4-O-Glucuronide [cytosol]. Glucuronate transport in via proton symport Tempol 4-O-Glucuronide, periplasmatic, no gene assigned.
- Tempol 4-O-Glucoside [cytosol] → Tempol 4-O-Glucoside [periplasm]. beta-glucuronidase reaction product export Tempol 4-O-Glucoside, periplasmatic, no gene assigned.
- Tempol 4-O-Glucoside [extracellular space] ⇌ Tempol 4-O-Glucoside [periplasm]. Tempol 4-O-Glucoside diffusion extracellular to periplasm, no gene assigned.
- Trehalose [extracellular space] ⇌ Trehalose [periplasm]. Trehalose diffusion extracellular to periplasm, no gene assigned.
- Phosphoenolpyruvate [cytosol] + Trehalose [periplasm] → Pyruvate [cytosol] + alpha,alpha-Trehalose 6-phosphate [cytosol]. trehalose transport via PEP:Pyr PTS, periplasmatic (EC 2.7.1.69), no gene assigned.
- L-tryptophan [extracellular space] ⇌ L-tryptophan [periplasm]. L-tryptophan diffusion extracellular to periplasm, no gene assigned.
- H+ [periplasm] + L-tryptophan [periplasm] ⇌ H+ [cytosol] + L-tryptophan [cytosol]. L-tryptophan reversible transport via proton symport, periplasmatic, no gene assigned.
- thiomethyl-sulphoxide-acetaminophen-glucuronide [extracellular space] ⇌ thiomethyl-sulphoxide-acetaminophen-glucuronide [periplasm]. thiomethyl-sulphoxide-acetaminophen-glucuronide diffusion extracellular to periplasm, no gene assigned.
- H+ [periplasm] + thiomethyl-sulphoxide-acetaminophen-glucuronide [periplasm] → H+ [cytosol] + thiomethyl-sulphoxide-acetaminophen-glucuronide [cytosol]. Glucuronate transport in via proton symport thiomethyl-sulphoxide-acetaminophen-glucuronide, periplasmatic, no gene assigned.
- thiosulfate(2-) [extracellular space] ⇌ thiosulfate(2-) [periplasm]. thiosulfate(2-) diffusion extracellular to periplasm, no gene assigned.
- ATP [cytosol] + H2O [cytosol] + thiosulfate(2-) [periplasm] → ADP [cytosol] + H+ [cytosol] + phosphate [cytosol] + thiosulfate(2-) [cytosol]. thiosulfate transport via ABC system, periplasmatic (EC 3.6.3.25), no gene assigned.
- tetradecanoate (n-C14:0) [extracellular space] ⇌ tetradecanoate (n-C14:0) [periplasm]. tetradecanoate (n-C14:0) diffusion extracellular to periplasm, no gene assigned.
- H+ [periplasm] + tetradecanoate (n-C14:0) [periplasm] → H+ [cytosol] + tetradecanoate (n-C14:0) [cytosol]. Tetradecanoate transport via proton symport, periplasmatic, no gene assigned.
- L-tyrosine [extracellular space] ⇌ L-tyrosine [periplasm]. L-tyrosine diffusion extracellular to periplasm, no gene assigned.
- H+ [periplasm] + L-tyrosine [periplasm] ⇌ H+ [cytosol] + L-tyrosine [cytosol]. L-tyrosine reversible transport via proton symport, periplasmatic, no gene assigned.
- uracil [extracellular space] ⇌ uracil [periplasm]. uracil diffusion extracellular to periplasm, no gene assigned.
- H+ [periplasm] + uracil [periplasm] → H+ [cytosol] + uracil [cytosol]. uracil transport in via proton symport, periplasmatic, no gene assigned.
- Uridine [extracellular space] ⇌ Uridine [periplasm]. Uridine diffusion extracellular to periplasm, no gene assigned.
- H+ [periplasm] + Uridine [periplasm] ⇌ H+ [cytosol] + Uridine [cytosol]. Uridine Transport in via Proton Symport Reversible, periplasmatic, no gene assigned.
- L-valine [extracellular space] ⇌ L-valine [periplasm]. L-valine diffusion extracellular to periplasm, no gene assigned.
- ATP [cytosol] + H2O [cytosol] + L-valine [periplasm] → ADP [cytosol] + H+ [cytosol] + phosphate [cytosol] + L-valine [cytosol]. L-valine transport via ABC system, periplasmatic, no gene assigned.
- H+ [periplasm] + L-valine [periplasm] ⇌ H+ [cytosol] + L-valine [cytosol]. L-valine reversible transport via proton symport, periplasmatic, no gene assigned.
- Sodium [periplasm] + L-valine [periplasm] → Sodium [cytosol] + L-valine [cytosol]. L-Valine Transport in via Sodium Symport, periplasmatic, no gene assigned.
- Xanthine [extracellular space] ⇌ Xanthine [periplasm]. Xanthine diffusion extracellular to periplasm, no gene assigned.
- H+ [periplasm] + Xanthine [periplasm] → H+ [cytosol] + Xanthine [cytosol]. xanthine transport in via proton symport, periplasmatic, no gene assigned.
- xanthosine [extracellular space] ⇌ xanthosine [periplasm]. xanthosine diffusion extracellular to periplasm, no gene assigned.
- H+ [periplasm] + xanthosine [periplasm] ⇌ H+ [cytosol] + xanthosine [cytosol]. Xanthosine transport via proton symport (periplasm), periplasmatic, no gene assigned.
- aldehydo-D-xylose [extracellular space] ⇌ aldehydo-D-xylose [periplasm]. aldehydo-D-xylose diffusion extracellular to periplasm, no gene assigned.
- ATP [cytosol] + H2O [cytosol] + aldehydo-D-xylose [periplasm] → ADP [cytosol] + H+ [cytosol] + phosphate [cytosol] + aldehydo-D-xylose [cytosol]. D-xylose transport via ABC system, periplasmatic, no gene assigned.
- aldehydo-D-xylose [periplasm] ⇌ aldehydo-D-xylose [cytosol]. D-Xylose Reversible Transport, periplasmatic, no gene assigned.
- Zinc [extracellular space] ⇌ Zinc [periplasm]. Zinc diffusion extracellular to periplasm, no gene assigned.
- ATP [cytosol] + H2O [cytosol] + Zinc [periplasm] → ADP [cytosol] + H+ [cytosol] + phosphate [cytosol] + Zinc [cytosol]. zinc transport via ABC system, periplasmatic (EC 3.6.3.5), no gene assigned.

Subsystem: Transport, periplasmatic